BiGGr 562_13783: Oxidative Phosphorylation
Organism: Escherichia coli (genome 562.13783)
52 reactions and 105 genes.
The model file names no subsystems; reactions are grouped by the subsystem or pathway that their identifiers have in BiGG, VMH, KEGG or MetaCyc, so a group may be only a fragment of its pathway.

reaction | equation | compartment | EC | gene rule | PMID
glycerol-3-phosphate dehydrogenase (ubiquinone-8) | sn-glycerol 3-phosphate(2-) + ubiquinone-8 → glycerone phosphate(2-) + ubiquinol-8 | cytosol | - | (JHIPOGAN_04409 and JHIPOGAN_04408 and JHIPOGAN_04407) or JHIPOGAN_01900 | -
gamma-butyrobetainyl-CoA: carnitine CoA transferase | gamma-butyrobetainyl-CoA(3-) + (R)-carnitine ⇌ (R)-carnitinyl-CoA(3-) + 4-(trimethylammonio)butanoate | cytosol | 2.8.3.21 | JHIPOGAN_00772 | -
crotonobetainyl-CoA: carnitine CoA transferase | (R)-carnitine + (E)-4-(trimethylammonio)but-2-enoyl-CoA(3-) ⇌ (R)-carnitinyl-CoA(3-) + (E)-4-(trimethylammonio)but-2-enoate | cytosol | 2.8.3.21 | JHIPOGAN_00772 | -
Carnityl-CoA dehydratse | (R)-carnitinyl-CoA(3-) ⇌ (E)-4-(trimethylammonio)but-2-enoyl-CoA(3-) + water | cytosol | 4.2.1.149 | JHIPOGAN_00774 | -
carnitine-CoA racemase | (R)-carnitinyl-CoA(3-) ⇌ (S)-carnitinyl-CoA(3-) | cytosol | 5.1.1 | JHIPOGAN_00774 | -
Crotonobetaine-CoA Ligase | ATP(4-) + coenzyme A(4-) + (E)-4-(trimethylammonio)but-2-enoate → ADP(3-) + (E)-4-(trimethylammonio)but-2-enoyl-CoA(3-) + hydrogenphosphate | cytosol | - | JHIPOGAN_00773 | -
ATP synthase (four protons for one ATP) (periplasm) | ADP(3-) [cytosol] + 4 hydron [periplasm] + hydrogenphosphate [cytosol] ⇌ ATP(4-) [cytosol] + water [cytosol] + 3 hydron [cytosol] | several | 3.6.3.14 | (JHIPOGAN_01561 and (JHIPOGAN_01569 and JHIPOGAN_01567 and JHIPOGAN_01565 and JHIPOGAN_01566 and JHIPOGAN_01568) and (JHIPOGAN_01562 and JHIPOGAN_01564 and JHIPOGAN_01563)) or ((JHIPOGAN_01569 and JHIPOGAN_01567 and JHIPOGAN_01565 and JHIPOGAN_01566 and JHIPOGAN_01568) and (JHIPOGAN_01562 and JHIPOGAN_01564 and JHIPOGAN_01563)) | -
polyphosphate kinase | ATP(4-) + diphosphate(3-) → ADP(3-) + triphosphate(4-) | cytosol | - | JHIPOGAN_04726 | -
polyphosphate kinase | ATP(4-) + hydrogenphosphate → ADP(3-) + diphosphate(3-) | cytosol | - | JHIPOGAN_04726 | -
D-Carnitine-CoA Ligase | ATP(4-) + coenzyme A(4-) + (S)-carnitine → ADP(3-) + (S)-carnitinyl-CoA(3-) + hydrogenphosphate | cytosol | - | JHIPOGAN_00773 | -
Carnitine-CoA Ligase | ATP(4-) + coenzyme A(4-) + (R)-carnitine → ADP(3-) + (R)-carnitinyl-CoA(3-) + hydrogenphosphate | cytosol | - | JHIPOGAN_00771 | -
NADH dehydrogenase (demethylmenaquinone-8 & 0 protons) | 2-demethylmenaquinone-8 + hydron + NADH(2-) → 2-demethylmenaquinol-8 + NAD(1-) | cytosol | - | JHIPOGAN_02923 or JHIPOGAN_02821 or JHIPOGAN_00764 or JHIPOGAN_01587 | -
Trimethylamine N-oxide reductase (demethylmenaquinol 8) | 2-demethylmenaquinol-8 + hydron + trimethylamine N-oxide → 2-demethylmenaquinone-8 + water + trimethylammonium | cytosol | - | JHIPOGAN_05073 and JHIPOGAN_05072 and JHIPOGAN_05074 | -
glycerol-3-phosphate dehydrogenase (demethylmenaquinone-8) | 2-demethylmenaquinone-8 + sn-glycerol 3-phosphate(2-) → 2-demethylmenaquinol-8 + glycerone phosphate(2-) | cytosol | 1.1.99.5 | JHIPOGAN_04409 and JHIPOGAN_04408 and JHIPOGAN_04407 | -
Dimethyl sulfoxide reductase (Demethylmenaquinol 8) | 2-demethylmenaquinol-8 + dimethyl sulfoxide → 2-demethylmenaquinone-8 + dimethyl sulfide + water | cytosol | - | JHIPOGAN_05073 and JHIPOGAN_05072 and JHIPOGAN_05074 | -
NADPH Quinone Reductase (2-Demethylmenaquinone-8) | 2-demethylmenaquinone-8 + hydron + NADPH(4-) → 2-demethylmenaquinol-8 + NADP(3-) | cytosol | - | JHIPOGAN_02332 | -
Trimethylamine N-oxide reductase (demethylmenaquinol 8) (periplasm) | 2-demethylmenaquinol-8 [cytosol] + hydron [periplasm] + trimethylamine N-oxide [periplasm] → 2-demethylmenaquinone-8 [cytosol] + water [periplasm] + trimethylammonium [periplasm] | several | - | (JHIPOGAN_02813 and JHIPOGAN_02812) or (JHIPOGAN_03898 and JHIPOGAN_03899) | -
Hydrogenase (Demethylmenaquinone-8: 2 protons) (periplasm) | 2-demethylmenaquinone-8 [cytosol] + dihydrogen [cytosol] + 2 hydron [cytosol] → 2-demethylmenaquinol-8 [cytosol] + 2 hydron [periplasm] | several | 1.18.99.1 | (JHIPOGAN_04993 and JHIPOGAN_04992 and JHIPOGAN_04994) or (JHIPOGAN_02303 and JHIPOGAN_02306 and JHIPOGAN_02305 and JHIPOGAN_02304) | -
Dimethyl sulfoxide reductase (Demethylmenaquinol 8) (periplasm) | 2-demethylmenaquinol-8 [cytosol] + dimethyl sulfoxide [periplasm] → 2-demethylmenaquinone-8 [cytosol] + dimethyl sulfide [periplasm] + water [periplasm] | several | - | JHIPOGAN_03898 and JHIPOGAN_03899 | -
NADH dehydrogenase (demethylmenaquinone-8 & 3 protons) (periplasm) | 2-demethylmenaquinone-8 [cytosol] + 4 hydron [cytosol] + NADH(2-) [cytosol] → 2-demethylmenaquinol-8 [cytosol] + 3 hydron [periplasm] + NAD(1-) [cytosol] | several | 1.6.5.3 | JHIPOGAN_04439 and JHIPOGAN_04436 and JHIPOGAN_04444 and JHIPOGAN_04442 and JHIPOGAN_04438 and JHIPOGAN_04448 and JHIPOGAN_04435 and JHIPOGAN_04447 and JHIPOGAN_04443 and JHIPOGAN_04441 and JHIPOGAN_04446 and JHIPOGAN_04440 and JHIPOGAN_04445 | -
NAD(P) transhydrogenase (periplasm) | 2 hydron [periplasm] + NADH(2-) [cytosol] + NADP(3-) [cytosol] → 2 hydron [cytosol] + NAD(1-) [cytosol] + NADPH(4-) [cytosol] | several | 1.6.1.1 | JHIPOGAN_03584 and JHIPOGAN_03585 | -
NADH dehydrogenase (menaquinone-8 & 0 protons) | hydron + menaquinone-8 + NADH(2-) → menaquinol-8 + NAD(1-) | cytosol | - | JHIPOGAN_02923 or JHIPOGAN_01587 or JHIPOGAN_00764 or JHIPOGAN_02821 | -
Dimethyl sulfoxide reductase (Menaquinol 8) | dimethyl sulfoxide + menaquinol-8 → dimethyl sulfide + water + menaquinone-8 | cytosol | - | (JHIPOGAN_03548 and JHIPOGAN_03549 and JHIPOGAN_03547 and JHIPOGAN_03546) or (JHIPOGAN_05073 and JHIPOGAN_05072 and JHIPOGAN_05074) | -
glycerol-3-phosphate dehydrogenase (menaquinone-8) | sn-glycerol 3-phosphate(2-) + menaquinone-8 → glycerone phosphate(2-) + menaquinol-8 | cytosol | - | JHIPOGAN_04409 and JHIPOGAN_04408 and JHIPOGAN_04407 | -
Trimethylamine N-oxide reductase (menaquinol 8) | hydron + menaquinol-8 + trimethylamine N-oxide → water + menaquinone-8 + trimethylammonium | cytosol | - | (JHIPOGAN_05073 and JHIPOGAN_05072 and JHIPOGAN_05074) or (JHIPOGAN_03548 and JHIPOGAN_03549 and JHIPOGAN_03547 and JHIPOGAN_03546) | -
Hydrogenase (menaquinone8: 2 protons) (periplasm) | dihydrogen [cytosol] + 2 hydron [cytosol] + menaquinone-8 [cytosol] → 2 hydron [periplasm] + menaquinol-8 [cytosol] | several | - | (JHIPOGAN_04993 and JHIPOGAN_04992 and JHIPOGAN_04994) or (JHIPOGAN_02303 and JHIPOGAN_02306 and JHIPOGAN_02305 and JHIPOGAN_02304) | -
Trimethylamine N-oxide reductase (menaquinol 8) (periplasm) | hydron [periplasm] + menaquinol-8 [cytosol] + trimethylamine N-oxide [periplasm] → water [periplasm] + menaquinone-8 [cytosol] + trimethylammonium [periplasm] | several | - | (JHIPOGAN_02813 and JHIPOGAN_02812) or (JHIPOGAN_03898 and JHIPOGAN_03899) | -
L-Lactate dehydrogenase (menaquinone) | (S)-lactate + menaquinone-8 → menaquinol-8 + pyruvate | cytosol | 1.1.2.3 | (JHIPOGAN_00526 and JHIPOGAN_00524 and JHIPOGAN_00525) or JHIPOGAN_01694 | -
Nitrate reductase (Menaquinol-8) (periplasm) | 2 hydron [cytosol] + menaquinol-8 [cytosol] + nitrate [cytosol] → water [cytosol] + 2 hydron [periplasm] + menaquinone-8 [cytosol] + nitrite [cytosol] | several | - | (JHIPOGAN_03393 and JHIPOGAN_03394 and JHIPOGAN_03392 and JHIPOGAN_03391) or (JHIPOGAN_03094 and JHIPOGAN_03097 and JHIPOGAN_03096 and JHIPOGAN_03095) | -
NADPH Quinone Reductase (Menaquinone-8) | hydron + menaquinone-8 + NADPH(4-) → menaquinol-8 + NADP(3-) | cytosol | - | JHIPOGAN_02332 | -
Dimethyl sulfoxide reductase (Menaquinol 8) (periplasm) | dimethyl sulfoxide [periplasm] + menaquinol-8 [cytosol] → dimethyl sulfide [periplasm] + water [periplasm] + menaquinone-8 [cytosol] | several | - | JHIPOGAN_03898 and JHIPOGAN_03899 | -
NADH dehydrogenase (menaquinone-8 & 3 protons) (periplasm) | 4 hydron [cytosol] + menaquinone-8 [cytosol] + NADH(2-) [cytosol] → 3 hydron [periplasm] + menaquinol-8 [cytosol] + NAD(1-) [cytosol] | several | 1.6.5.3 | JHIPOGAN_04439 and JHIPOGAN_04436 and JHIPOGAN_04444 and JHIPOGAN_04442 and JHIPOGAN_04438 and JHIPOGAN_04448 and JHIPOGAN_04435 and JHIPOGAN_04447 and JHIPOGAN_04443 and JHIPOGAN_04441 and JHIPOGAN_04446 and JHIPOGAN_04440 and JHIPOGAN_04445 | -
cytochrome oxidase bd (menaquinol-8: 2 protons) (periplasm) | 2 hydron [cytosol] + menaquinol-8 [cytosol] + 0.5 dioxygen [cytosol] → water [cytosol] + 2 hydron [periplasm] + menaquinone-8 [cytosol] | several | - | JHIPOGAN_04988 and JHIPOGAN_04987 | -
Formate Dehydrogenase (menaquinone-8) (periplasm) | formate [periplasm] + 2 hydron [cytosol] + menaquinone-8 [cytosol] → carbon dioxide [periplasm] + hydron [periplasm] + menaquinol-8 [cytosol] | several | - | (JHIPOGAN_03399 and JHIPOGAN_03402 and JHIPOGAN_03401) or (JHIPOGAN_01402 and JHIPOGAN_01400 and JHIPOGAN_01403) | -
quinol monooxygenase (menaquinol 8) | menaquinol-8 + 2 dioxygen → 2 hydron + menaquinone-8 + 2 superoxide | cytosol | - | JHIPOGAN_02333 | -
Thioredoxin reductase (NADPH) | Oxidized thioredoxin + hydron + NADPH(4-) → Reduced thioredoxin + NADP(3-) | cytosol | - | (JHIPOGAN_05080 and JHIPOGAN_01523) or (JHIPOGAN_04810 and JHIPOGAN_05080) | -
nitrite Reductase (NADH) | 5 hydron + 3 NADH(2-) + nitrite → 2 water + 3 NAD(1-) + ammonium | cytosol | 1.7.1.15, 1.7.1.4 | JHIPOGAN_01958 and JHIPOGAN_01959 | -
NAD transhydrogenase | NAD(1-) + NADPH(4-) → NADH(2-) + NADP(3-) | cytosol | 1.6.1.1, 1.6.1.2, 1.6.1.3 | JHIPOGAN_01326 | -
NADH dehydrogenase (ubiquinone-8 ) | hydron + NADH(2-) + ubiquinone-8 → NAD(1-) + ubiquinol-8 | cytosol | - | JHIPOGAN_02923 or JHIPOGAN_00764 or JHIPOGAN_01587 or JHIPOGAN_02821 | -
NADH dehydrogenase (ubiquinone-8 & 3 protons) (periplasm) | 4 hydron [cytosol] + NADH(2-) [cytosol] + ubiquinone-8 [cytosol] → 3 hydron [periplasm] + NAD(1-) [cytosol] + ubiquinol-8 [cytosol] | several | 1.6.5.3 | JHIPOGAN_02479 | -
cytochrome oxidase bd (ubiquinol-8: 2 protons) (periplasm) | 2 hydron [cytosol] + 0.5 dioxygen [cytosol] + ubiquinol-8 [cytosol] → water [cytosol] + 2 hydron [periplasm] + ubiquinone-8 [cytosol] | several | - | (JHIPOGAN_04988 and JHIPOGAN_04987) or (JHIPOGAN_00071 and JHIPOGAN_00072 and JHIPOGAN_00070) | -
NADPH Quinone Reductase (Ubiquinone-8) | hydron + NADPH(4-) + ubiquinone-8 → NADP(3-) + ubiquinol-8 | cytosol | - | JHIPOGAN_02332 | -
Nitrate reductase (Ubiquinol-8) (periplasm) | 2 hydron [cytosol] + nitrate [cytosol] + ubiquinol-8 [cytosol] → water [cytosol] + 2 hydron [periplasm] + nitrite [cytosol] + ubiquinone-8 [cytosol] | several | - | (JHIPOGAN_03393 and JHIPOGAN_03394 and JHIPOGAN_03392 and JHIPOGAN_03391) or (JHIPOGAN_03094 and JHIPOGAN_03097 and JHIPOGAN_03096 and JHIPOGAN_03095) | -
hydrogenase (ubiquinone-8: 2 protons) (periplasm) | dihydrogen [cytosol] + 2 hydron [cytosol] + ubiquinone-8 [cytosol] → 2 hydron [periplasm] + ubiquinol-8 [cytosol] | several | - | (JHIPOGAN_04993 and JHIPOGAN_04992 and JHIPOGAN_04994) or (JHIPOGAN_02303 and JHIPOGAN_02306 and JHIPOGAN_02305 and JHIPOGAN_02304) or (JHIPOGAN_02679 and JHIPOGAN_02678 and JHIPOGAN_02677 and JHIPOGAN_02681 and JHIPOGAN_02680 and JHIPOGAN_02682) | -
cytochrome oxidase bo3 (ubiquinol-8: 4 protons) (periplasm) | 4 hydron [cytosol] + 0.5 dioxygen [cytosol] + ubiquinol-8 [cytosol] → water [cytosol] + 4 hydron [periplasm] + ubiquinone-8 [cytosol] | several | - | JHIPOGAN_00403 and JHIPOGAN_00404 and JHIPOGAN_00406 and JHIPOGAN_00405 | -
formate dehydrogenase (quinone-8) (periplasm) | formate [periplasm] + 2 hydron [cytosol] + ubiquinone-8 [cytosol] → carbon dioxide [periplasm] + hydron [periplasm] + ubiquinol-8 [cytosol] | several | - | (JHIPOGAN_01402 and JHIPOGAN_01400 and JHIPOGAN_01403) or (JHIPOGAN_03399 and JHIPOGAN_03402 and JHIPOGAN_03401) | -
pyruvate oxidase | water + pyruvate + ubiquinone-8 → acetate + carbon dioxide + ubiquinol-8 | cytosol | - | JHIPOGAN_05097 | -
Glucose dehydrogenase (ubiquinone-8 as acceptor) (periplasm) | D-glucopyranose [periplasm] + water [periplasm] + ubiquinone-8 [cytosol] → D-gluconate [periplasm] + hydron [periplasm] + ubiquinol-8 [cytosol] | several | - | JHIPOGAN_00691 or JHIPOGAN_05131 | -
L-Lactate dehydrogenase (ubiquinone) | (S)-lactate + ubiquinone-8 → pyruvate + ubiquinol-8 | cytosol | 1.1.2.3 | (JHIPOGAN_00524 and JHIPOGAN_00526 and JHIPOGAN_00525) or JHIPOGAN_01694 | -
D-lactate dehydrogenase | (R)-lactate + ubiquinone-8 → pyruvate + ubiquinol-8 | cytosol | - | JHIPOGAN_04306 | -
quinol monooxygenase (Ubiquinol-8) | 2 dioxygen + ubiquinol-8 → 2 hydron + 2 superoxide + ubiquinone-8 | cytosol | - | JHIPOGAN_02333 | -
succinate dehydrogenase (irreversible) | ubiquinone-8 + succinate(2-) → fumarate(2-) + ubiquinol-8 | cytosol | - | JHIPOGAN_00084 and JHIPOGAN_00083 and JHIPOGAN_00082 and JHIPOGAN_00081 | -

Genes: JHIPOGAN_04409, JHIPOGAN_04408, JHIPOGAN_04407, JHIPOGAN_01900, JHIPOGAN_05097, JHIPOGAN_02923, JHIPOGAN_02821, JHIPOGAN_00764, JHIPOGAN_01587, JHIPOGAN_03548, JHIPOGAN_03549, JHIPOGAN_03547, JHIPOGAN_03546, JHIPOGAN_05073, JHIPOGAN_05072, JHIPOGAN_05074, JHIPOGAN_00772, JHIPOGAN_00774, JHIPOGAN_05080, JHIPOGAN_01523, JHIPOGAN_04810, JHIPOGAN_01326, JHIPOGAN_01958, JHIPOGAN_01959, JHIPOGAN_03393, JHIPOGAN_03394, JHIPOGAN_03392, JHIPOGAN_03391, JHIPOGAN_03094, JHIPOGAN_03097, JHIPOGAN_03096, JHIPOGAN_03095, JHIPOGAN_03584, JHIPOGAN_03585, JHIPOGAN_02813, JHIPOGAN_02812, JHIPOGAN_03898, JHIPOGAN_03899, JHIPOGAN_01561, JHIPOGAN_01569, JHIPOGAN_01567, JHIPOGAN_01565, JHIPOGAN_01566, JHIPOGAN_01568, JHIPOGAN_01562, JHIPOGAN_01564, JHIPOGAN_01563, JHIPOGAN_00691, JHIPOGAN_05131, JHIPOGAN_04993, JHIPOGAN_04992, JHIPOGAN_04994, JHIPOGAN_02303, JHIPOGAN_02306, JHIPOGAN_02305, JHIPOGAN_02304, JHIPOGAN_04988, JHIPOGAN_04987, JHIPOGAN_00071, JHIPOGAN_00072, JHIPOGAN_00070, JHIPOGAN_00526, JHIPOGAN_00524, JHIPOGAN_00525, JHIPOGAN_01694, JHIPOGAN_02332, JHIPOGAN_04726, JHIPOGAN_04306, JHIPOGAN_02333, JHIPOGAN_02679, JHIPOGAN_02678, JHIPOGAN_02677, JHIPOGAN_02681, JHIPOGAN_02680, JHIPOGAN_02682, JHIPOGAN_00403, JHIPOGAN_00404, JHIPOGAN_00406, JHIPOGAN_00405, JHIPOGAN_00084, JHIPOGAN_00083, JHIPOGAN_00082, JHIPOGAN_00081, JHIPOGAN_02479, JHIPOGAN_04439, JHIPOGAN_04436, JHIPOGAN_04444, JHIPOGAN_04442, JHIPOGAN_04438, JHIPOGAN_04448, JHIPOGAN_04435, JHIPOGAN_04447, JHIPOGAN_04443, JHIPOGAN_04441, JHIPOGAN_04446, JHIPOGAN_04440, JHIPOGAN_04445, JHIPOGAN_00773, JHIPOGAN_00771, JHIPOGAN_01402, JHIPOGAN_01400, JHIPOGAN_01403, JHIPOGAN_03399, JHIPOGAN_03402, JHIPOGAN_03401